# Degradation of aromatic compounds - Vibrio pelagius
KEGG pathway vpg01220
Organism: Vibrio pelagius (Prokaryotes > Bacteria > other Gammaproteobacteria > Vibrio)
Genes are placed on KEGG's reference pathway by orthology. The organism may not use every step.
Class: Pathway map

[Reactions]
Acetaldehyde => Acetyl-CoA. Acetaldehyde + CoA + NAD+ <=> Acetyl-CoA + NADH + H+ (R00228, EC 1.2.1.10). Catalysed by acetaldehyde dehydrogenase / alcohol dehydrogenase: adhE (LZI70_11795).
5-Carboxymethyl-2-hydroxymuconate <=> 5-Carboxy-2-oxohept-3-enedioate (R04379, EC 5.3.3.10). Catalysed by 5-carboxymethyl-2-hydroxymuconate isomerase: LZI70_08090.
Phenol => 4-Hydroxybenzoate. 4-Hydroxybenzoate <=> Phenol + CO2 (R01238, EC 4.1.1.61). Catalysed by flavin prenyltransferase: LZI70_08735.
1-Hydroxymethylnaphthalene => 1-Naphthaldehyde. 1-Hydroxymethylnaphthalene + NAD+ <=> 1-Naphthaldehyde + NADH + H+ (R06917, EC 1.1.1.1). Catalysed by S-(hydroxymethyl)glutathione dehydrogenase / alcohol dehydrogenase: LZI70_14470; acetaldehyde dehydrogenase / alcohol dehydrogenase: adhE; alcohol dehydrogenase, propanol-preferring: adhP (LZI70_02335); alcohol dehydrogenase: yiaY (LZI70_15480).
(2-Naphthyl)methanol => 2-Naphthaldehyde. (2-Naphthyl)methanol + NAD+ <=> 2-Naphthaldehyde + NADH + H+ (R06927, EC 1.1.1.1). Catalysed by S-(hydroxymethyl)glutathione dehydrogenase / alcohol dehydrogenase: LZI70_14470; acetaldehyde dehydrogenase / alcohol dehydrogenase: adhE; alcohol dehydrogenase, propanol-preferring: adhP; alcohol dehydrogenase: yiaY.
